One subsystem of Path2Models BMID000000141284, a genome-scale metabolic model of Dehalococcoides sp. (strain BAV1): 14 reactions and 18 genes.
The model assigns no subsystems; reactions are grouped by the KEGG pathway of their KEGG reaction, so a group may be only a fragment of its pathway. Arrows are two-way because the pipeline did not curate directions.

- ATP + L-aspartate(1-) <=> 4-phosphonato-L-aspartic acid(2-) + ADP in the intracellular. ATP:L-aspartate 4-phosphotransferase (EC 2.7.2.4), encoded by DehaBAV1_1378 or MetaCyc_GH6D_1427_MONOMER.
- H(+) + 4-phosphonato-L-aspartic acid(2-) + NADPH <=> L-aspartate 4-semialdehyde + NADP(+) + phosphate in the intracellular. L-Aspartate-4-semialdehyde:NADP+ oxidoreductase (phosphorylating) (EC 1.2.1.11), encoded by DehaBAV1_0863 or MetaCyc_GH6D_890_MONOMER.
- H(+) + NADH(2-) + L-aspartate 4-semialdehyde <=> L-homoserine zwitterion + NAD(+) in the intracellular. L-Homoserine:NAD+ oxidoreductase (EC 1.1.1.3), encoded by DehaBAV1_1016.
- H(+) + L-aspartate 4-semialdehyde + NADPH <=> L-homoserine zwitterion + NADP(+) in the intracellular. L-homoserine:NADP+ oxidoreductase (EC 1.1.1.3), encoded by DehaBAV1_1016 or MetaCyc_GH6D_1052_MONOMER.
- H(+) + NADPH + (S)-2,3-dihydrodipicolinate <=> (S)-2,3,4,5-tetrahydrodipicolinate(2-) + NADP(+) in the intracellular. 2,3,4,5-Tetrahydrodipicolinate:NADP+ oxidoreductase (EC 1.3.1.26), encoded by DehaBAV1_0862.
- H(+) + H2O + (S)-2,3,4,5-tetrahydrodipicolinate(2-) + L-glutamate <=> 2-oxoglutarate + (2S,6S)-2,6-diaminopimelic acid dizwitterion in the intracellular. LL-2,6-diaminoheptanedioate:2-oxoglutarate aminotransferase (EC 2.6.1.83), encoded by DehaBAV1_0669 or MetaCyc_GH6D_684_MONOMER.
- (2S,6S)-2,6-diaminopimelic acid dizwitterion <=> meso-2,6-diaminopimelic acid dizwitterion in the intracellular. LL-2,6-Diaminoheptanedioate 2-epimerase (EC 5.1.1.7), encoded by DehaBAV1_0670 or MetaCyc_GH6D_685_MONOMER.
- H(+) + meso-2,6-diaminopimelic acid dizwitterion <=> CO(2) + L-lysinium(1+) in the intracellular. meso-2,6-diaminoheptanedioate carboxy-lyase (L-lysine-forming) (EC 4.1.1.20), encoded by DehaBAV1_0510 or MetaCyc_GH6D_518_MONOMER.
- H2O + 2-oxoglutarate + acetyl-CoA(4-) <=> H(+) + (2R)-homocitrate + CoA in the intracellular. acetyl-CoA:2-oxoglutarate C-acetyltransferase (thioester-hydrolysing, carboxymethyl forming) (EC 2.3.3.14, 4.1.3.21), encoded by DehaBAV1_1360.
- H2O + but-1-ene-1,2,4-tricarboxylate <=> (2R)-homocitrate in the intracellular. 2-Hydroxybutane-1,2,4-tricarboxylate hydro-lyase (EC 4.2.1.114, 4.2.1.36, 4.2.1.79), encoded by DehaBAV1_0425 or DehaBAV1_0426.
- H(+) + NADH(2-) + (S)-2,3-dihydrodipicolinate <=> (S)-2,3,4,5-tetrahydrodipicolinate(2-) + NAD(+) in the intracellular. 2,3,4,5-Tetrahydrodipicolinate:NAD+ oxidoreductase (EC 1.3.1.26), encoded by DehaBAV1_0862.
- H(+) + H2O + (S)-2,3,4,5-tetrahydrodipicolinate(2-) <=> (S)-2-amino-6-oxopimelate in the intracellular. R04336 (EC 3.5.99.-), no gene assigned.
- pyruvate + L-aspartate 4-semialdehyde <=> H(+) + H2O + (4S)-4-hydroxy-2,3,4,5-tetrahydro-(2S)-dipicolinate in the intracellular. L-aspartate-4-semialdehyde hydro-lyase [adding pyruvate and cyclizing; (2S,4S)-4-hydroxy-2,3,4,5-tetrahydrodipicolinate-forming] (EC 4.3.3.-, 4.3.3.7), encoded by DehaBAV1_0864 or MetaCyc_GH6D_891_MONOMER.
- H2O + but-1-ene-1,2,4-tricarboxylate <=> (1R,2S)-homoisocitrate in the intracellular. Homoisocitrate hydro-lyase (EC 4.2.1.114, 4.2.1.36), encoded by DehaBAV1_0425 or DehaBAV1_0426.

Genes: DehaBAV1_1378, MetaCyc_GH6D_1427_MONOMER, DehaBAV1_0863, MetaCyc_GH6D_890_MONOMER, DehaBAV1_1016, MetaCyc_GH6D_1052_MONOMER, DehaBAV1_0669, MetaCyc_GH6D_684_MONOMER, DehaBAV1_0864, MetaCyc_GH6D_891_MONOMER, DehaBAV1_0862, DehaBAV1_0670, MetaCyc_GH6D_685_MONOMER, DehaBAV1_0510, MetaCyc_GH6D_518_MONOMER, DehaBAV1_0425, DehaBAV1_0426, DehaBAV1_1360

Subsystem: Lysine biosynthesis